One subsystem of AGORA 1.03 Acinetobacter johnsonii SH046, a genome-scale metabolic model of Acinetobacter johnsonii SH046: 25 reactions and 29 genes.

reaction | equation | compartment | EC | gene rule | PMID
succinate dehyrdogenase | FADH2 + Ubiquinone-8 ⇌ FAD + Ubiquinol-8 | cytosol | - | (g.2448.peg.583 and g.2448.peg.737) or g.2448.peg.946 or g.2448.peg.149 | -
3-Carboxy-1-hydroxypropyl-ThPP:lipoamide | 3-Carboxy-1-hydroxypropyl-ThPP + lipoamide ⇌ S-Succinyldihydrolipoamide + Thiamine diphosphate | cytosol | - | g.2448.peg.706 | -
2-oxoglutarate dehydrogenase | 2-Oxoglutarate + H+ + Thiamine diphosphate → 3-Carboxy-1-hydroxypropyl-ThPP + CO2 | cytosol | - | g.2448.peg.706 | -
Aconitase | Citrate ⇌ Isocitrate | cytosol | 4.2.1.3 | 575586.4.peg.1461 or 575586.4.peg.1899 or 575586.4.peg.2814 | -
aconitase (half-reaction B, Isocitrate hydro-lyase) | cis-Aconitate + H2O ⇌ Isocitrate | cytosol | 4.2.1.3 | g.2448.peg.795 or ((g.2448.peg.2347 or g.2448.peg.795) and (g.2448.peg.524 or g.2448.peg.2347)) | -
Isocitrate Dehydrogenase (NADP) | Isocitrate + NADP+ → 2-Oxoglutarate + CO2 + NADPH | cytosol | - | 575586.4.peg.2110 or 575586.4.peg.2113 | -
Isocitrate lyase | Isocitrate → glyoxylate + Succinate | cytosol | 4.1.3.1 | 575586.4.peg.1120 | -
succinate dehydrogenase | FAD + Succinate ⇌ FADH2 + Fumarate | cytosol | 1.3.5.1 | g.2448.peg.946 or g.2448.peg.149 or (g.2448.peg.737 and unknown gene and g.2448.peg.583) | -
fumarate reductase | Fumarate + Menaquinol 8 → Menaquinone 8 + Succinate | cytosol | - | 575586.4.peg.1080 and 575586.4.peg.1081 and 575586.4.peg.1082 and 575586.4.peg.1083 | -
Malate dehydrogenase (menaquinone 8 as acceptor) | (S)-malate(2-) + Menaquinone 8 → Menaquinol 8 + Oxaloacetate | cytosol | - | 575586.4.peg.2063 | -
citrate synthase | Acetyl-CoA + H2O + Oxaloacetate → Citrate + CoA + H+ | cytosol | 2.3.3.1, 2.3.3.16, 2.3.3.3 | - | -
aconitase (half-reaction A, Citrate hydro-lyase) | Citrate ⇌ cis-Aconitate + H2O | cytosol | 4.2.1.3 | g.2448.peg.795 or ((g.2448.peg.795 or g.2448.peg.2347) and (g.2448.peg.524 or g.2448.peg.2347)) | -
Oxaloacetate synthase, reversible | Citrate + CoA + H+ ⇌ Acetyl-CoA + H2O + Oxaloacetate | cytosol | - | 575586.4.peg.1079 | -
Malate Dehydrogenase | (S)-malate(2-) + NAD+ ⇌ H+ + NADH + Oxaloacetate | cytosol | 1.1.1.299, 1.1.1.37 | 575586.4.peg.2303 | -
ITP oxaloacetate carboxy lyase adding ITP phosphoenolpyruvate forming, irreversible | ITP(3-) + Oxaloacetate → CO2 + IDP(3-) + Phosphoenolpyruvate | cytosol | - | g.2448.peg.2428 | -
succinate dehydrogenase (irreversible) (menaquinone8) | Menaquinone 8 + Succinate → Fumarate + Menaquinol 8 | cytosol | - | 575586.4.peg.1080 and 575586.4.peg.1081 and 575586.4.peg.1082 and 575586.4.peg.1083 | -
fumarate reductase | 2-Demethylmenaquinol 8 + Fumarate → 2-Demethylmenaquinone 8 + Succinate | cytosol | 1.3.99.1 | 575586.4.peg.1080 and 575586.4.peg.1081 and 575586.4.peg.1082 and 575586.4.peg.1083 | -
succinate dehydrogenase (irreversible) | Ubiquinone-8 + Succinate → Fumarate + Ubiquinol-8 | cytosol | - | 575586.4.peg.1080 and 575586.4.peg.1081 and 575586.4.peg.1082 and 575586.4.peg.1083 | -
fumarate reductase | Fumarate + Ubiquinol-8 → Ubiquinone-8 + Succinate | cytosol | - | - | -
succinyl-CoA synthetase (ADP-forming) | ATP + CoA + Succinate ⇌ ADP + phosphate + Succinyl-CoA | cytosol | 6.2.1.5 | 575586.4.peg.1088 or 575586.4.peg.1089 | -
succinyl-CoA:enzyme N6-(dihydrolipoyl)lysine S-succinyltransferase, irreversible | dihydrolipoamide + Succinyl-CoA → S-Succinyldihydrolipoamide + CoA | cytosol | - | g.2448.peg.114 | -
Fumarase | Fumarate + H2O ⇌ (S)-malate(2-) | cytosol | 4.2.1.2 | 575586.4.peg.1917 or 575586.4.peg.26 | -
(S)-Malate:FAD oxidoreductase, irreversible | FAD + (S)-malate(2-) → FADH2 + Oxaloacetate | cytosol | - | g.2448.peg.1766 | -
Malate dehydrogenase (ubiquinone 8 as acceptor) | (S)-malate(2-) + Ubiquinone-8 → Oxaloacetate + Ubiquinol-8 | cytosol | - | 575586.4.peg.2063 | -
malic enzyme (NAD) | (S)-malate(2-) + NAD+ → CO2 + NADH + pyruvate | cytosol | 1.1.1.38, 1.1.1.39 | g.2448.peg.2874 | -

Genes: g.2448.peg.706, 575586.4.peg.1461, 575586.4.peg.1899, 575586.4.peg.2814, g.2448.peg.795, g.2448.peg.2347, g.2448.peg.524, 575586.4.peg.1080, 575586.4.peg.1081, 575586.4.peg.1082, 575586.4.peg.1083, 575586.4.peg.1917, 575586.4.peg.26, 575586.4.peg.2110, 575586.4.peg.2113, 575586.4.peg.1120, g.2448.peg.1766, 575586.4.peg.2303, 575586.4.peg.2063, g.2448.peg.2874, g.2448.peg.2428, 575586.4.peg.1079, g.2448.peg.946, g.2448.peg.149, g.2448.peg.737, g.2448.peg.583, 575586.4.peg.1088, 575586.4.peg.1089, g.2448.peg.114

Subsystem: Citric acid cycle